Flavonoid, isoflavonoid, and polyphenol metabolism in Helicobacter pylori GAM264Ai
Subsystem of AGORA2 Helicobacter pylori GAM264Ai, a genome-scale metabolic model of Helicobacter pylori GAM264Ai, version 2.01. It holds 12 reactions and 7 genes.
Reactions are grouped by the subsystem they have in other AGORA2 strains.

1. hydroxycinnamoyl-CoA:anthocyanidin 3,5-diglucoside 5-O-glucoside-6-O-hydroxycinnamoyltransferase (HCCOAHCLT)
   Caffeoyl-CoA + Pelargonidin 3,5-di-beta-D-glucoside ⇌ Coenzyme A + proton + Pelargonidin 3-glucoside 5-caffeoylglucoside  (cytoplasm)
   Genes: HMPREF1420_RS04070

2. hydroxycinnamoyl-CoA:anthocyanidin 3,5-diglucoside 5-O-glucoside-6-O-hydroxycinnamoyltransferase (HCCOAHCMLT)
   Caffeoyl-CoA + Delphinidin 3,5-diglucoside ⇌ Coenzyme A + Delphinidin 3-glucoside 5-caffoyl-glucoside + proton  (cytoplasm)
   Genes: HMPREF1420_RS04070

3. hydroxycinnamoyl-CoA:anthocyanidin 3,5-diglucoside 5-O-glucoside-6-O-hydroxycinnamoyltransferase (HCCOAHCT)
   4-coumaroyl-CoA(4-) + Pelargonidin 3,5-di-beta-D-glucoside ⇌ Pelargonidin 3-O-beta-D-glucoside 5-O-(6-coumaroyl-beta-D-glucoside) + Coenzyme A  (cytoplasm)
   Genes: HMPREF1420_RS04070

4. hydroxycinnamoyl-CoA:anthocyanidin 3,5-diglucoside 5-O-glucoside-6-O-hydroxycinnamoyltransferase (HCLCOAHCT)
   4-coumaroyl-CoA(4-) + Delphinidin 3,5-diglucoside ⇌ Delphinidin 3-O-beta-D-glucoside 5-O-(6-coumaroyl-beta-D-glucoside) + Coenzyme A  (cytoplasm)
   Genes: HMPREF1420_RS04070

5. hydroxycinnamoyl-CoA:anthocyanidin 3,5-diglucoside 5-O-glucoside-6-O-hydroxycinnamoyltransferase (HCMLCOAHCLT)
   Caffeoyl-CoA + Cyanin ⇌ Cyanidin 3-glucoside 5-caffeoylglucoside + Coenzyme A + proton  (cytoplasm)
   Genes: HMPREF1420_RS04070

6. hydroxycinnamoyl-CoA:anthocyanidin 3,5-diglucoside 5-O-glucoside-6-O-hydroxycinnamoyltransferase (HCMLCOAHCT)
   4-coumaroyl-CoA(4-) + Cyanin ⇌ Cyanidin 3-O-beta-D-glucoside 5-O-(6-coumaroyl-beta-D-glucoside) + Coenzyme A  (cytoplasm)
   Genes: HMPREF1420_RS04070

7. Malonyl-CoA:anthranilate N-malonyltransferase (MCOAMT)
   anthranilate + Malonyl-CoA ⇌ Coenzyme A + N-Malonylanthranilate  (cytoplasm)
   Genes: HMPREF1420_RS03215

8. S-adenosyl-L-methionine:16-methoxy-2,3-dihydro-3-hydroxytabersonine N-methyltransferase (MDHHTMT)
   16-Methoxy-2,3-dihydro-3-hydroxytabersonine + S-Adenosyl-L-methionine ⇌ S-Adenosyl-L-homocysteine + Deacetoxyvindoline + proton  (cytoplasm)
   Genes: WP_001924693.1 or HMPREF1420_RS03815

9. S-Adenosyl-L-methionine:5,7,4-trihydroxyflavone 4-O-methyltransferase (SMTHFMT)
   S-Adenosyl-L-methionine + Apigenin ⇌ Acacetin + S-Adenosyl-L-homocysteine + proton  (cytoplasm)
   Genes: HMPREF1420_RS09375

10. (R)-mandelate:NAD+ 2-oxidoreductase (MNDLTOR)
   Nicotinamide adenine dinucleotide + (R)-Mandelate ⇌ Benzoylformate + proton + Nicotinamide adenine dinucleotide - reduced  (cytoplasm)
   Genes: HMPREF1420_RS09785 or WP_001957547.1

11. (R)-(+)-Citronellal:NAD+ Oxidoreductase (RCTRNLOR)
   Water + Nicotinamide adenine dinucleotide + (R)-(+)-Citronellal ⇌ Citronellate + 2 proton + Nicotinamide adenine dinucleotide - reduced  (cytoplasm)
   Genes: WP_001957547.1 or HMPREF1420_RS09785

12. (S)-(-)-Citronellal:NAD+ Oxidoreductase (SCTRNLOR)
   Water + Nicotinamide adenine dinucleotide + (S)-3,7-Dimethyloct-6-enal ⇌ Citronellate + 2 proton + Nicotinamide adenine dinucleotide - reduced  (cytoplasm)
   Genes: HMPREF1420_RS09785 or WP_001957547.1

Genes: HMPREF1420_RS04070, HMPREF1420_RS03215, WP_001924693.1, HMPREF1420_RS03815, HMPREF1420_RS09785, WP_001957547.1, HMPREF1420_RS09375